Pathway: Ether lipid metabolism - Streptomyces sp. Go-475
KEGG pathway stpg00565
Organism: Streptomyces sp. Go-475 (Prokaryotes > Bacteria > Actinomycetota > Streptomyces)
The steps and any description are KEGG's general ones. This genome's genes are matched to them by orthology.
Only part of this genome's gene assignments is listed here.
Class: Metabolism > Lipid metabolism

[Reactions]
* O-1-Alk-1-enyl-2-acyl-sn-glycero-3-phosphoethanolamine => 1-Alkenyl-2-acylglycerol. O-1-Alk-1-enyl-2-acyl-sn-glycero-3-phosphoethanolamine + H2O <=> 1-Alkenyl-2-acylglycerol + Ethanolamine phosphate (R07381, EC 3.1.4.3). Catalysed by phospholipase C: plcN (C1703_34025).
